Cardiolipin Biosynthesis CL(12:0/a-13:0/i-18:0/20:0) (SMP0266422)

Organism: Mus musculus
Category: Metabolite Pathway / Metabolic

Summary
Cardiolipin (CL) is an important component of the inner mitochondrial membrane where it constitutes about 20% of the total lipid composition. It is essential for the optimal function of numerous enzymes that are involved in mitochondrial energy metabolism (Wikipedia). Cardiolipin biosynthesis occurs mainly in the mitochondria, but there also exists an alternative synthesis route for CDP-diacylglycerol that takes place in the endoplasmic reticulum. This second route may supplement this pathway. All membrane-localized enzymes are coloured dark green in the image. First, dihydroxyacetone phosphate (or glycerone phosphate) from glycolysis is used by the cytosolic enzyme glycerol-3-phosphate dehydrogenase [NAD(+)] to synthesize sn-glycerol 3-phosphate. Second, the mitochondrial outer membrane enzyme glycerol-3-phosphate acyltransferase esterifies an acyl-group to the sn-1 position of sn-glycerol 3-phosphate to form 1-acyl-sn-glycerol 3-phosphate (lysophosphatidic acid or LPA). Third, the enzyme 1-acyl-sn-glycerol-3-phosphate acyltransferase converts LPA into phosphatidic acid (PA or 1,2-diacyl-sn-glycerol 3-phosphate) by esterifying an acyl-group to the sn-2 position of the glycerol backbone. PA is then transferred to the inner mitochondrial membrane to continue cardiolipin synthesis. Fourth, magnesium-dependent phosphatidate cytidylyltransferase catalyzes the conversion of PA into CDP-diacylglycerol. Fifth, CDP-diacylglycerol--glycerol-3-phosphate 3-phosphatidyltransferase synthesizes phosphatidylglycerophosphate (PGP). Sixth, phosphatidylglycerophosphatase and protein-tyrosine phosphatase dephosphorylates PGP to form phosphatidylglycerol (PG). Last, cardiolipin synthase catalyzes the synthesis of cardiolipin by transferring a phosphatidyl group from a second CDP-diacylglycerol to PG. It requires a divalent metal cation cofactor.

References
PMID 3027100, PMID 3755721, PMID 3015943, PMID 1721057, PMID 16682971, PMID 16141072